Peptidoglycan biosynthesis in Anaerolinea thermolimosa
Subsystem of 229919.9 (emmamglass/ProbioticsAndWomensHealth), a genome-scale metabolic model of Anaerolinea thermolimosa. It holds 6 reactions and 11 genes.
The model file names no subsystems; reactions are grouped by the subsystem or pathway that their identifiers have in BiGG, VMH, KEGG or MetaCyc, so a group may be only a fragment of its pathway.
Identifiers like atm:ANT_13070 are KEGG genes, often of other species, which seem to stand in for this genome's matching genes.

1. Undecaprenyl-diphosphate phosphohydrolase (rxn03901_c), EC 3.6.1.27
   Bactoprenyl diphosphate + H2O => Undecaprenylphosphate + Phosphate + 2 H+  (cytosol)
   Genes: atm:ANT_13070 or tmai:FVE67_06405 or psub:Pelsub_P1457 or aem:CK911_20480

2. Udpmurac(Oyl-L-Ala-D-Gamma-Glu-L-Lys-D-Ala-D-Ala):Undecaprenyl-Phosphate Phospho-N-Acetylmuramoyl-Pentapeptide-Transferase (rxn03903_c), EC 2.7.8.13
   UDPMurAc(oyl-L-Ala-D-gamma-Glu-L-Lys-D-Ala-D-Ala) + Undecaprenylphosphate <=> MurAc(oyl-L-Ala-D-gamma-Glu-L-Lys-D-Ala-D-Ala)-diphospho- undecaprenol + UMP  (cytosol)
   Genes: atm:ANT_23350

3. Udp-N-Acetylmuramoyl-L-Alanyl-Gamma-D-Glutamyl-Meso-2,6-Diaminopimeloyl-D-Alanyl-D-Alanine:Undecaprenyl-Phosphate Phospho-N-Acetylmuramoyl-Pentapeptide-Transferase (rxn03904_c), EC 2.7.8.13
   Undecaprenylphosphate + UDP-N-acetylmuramoyl-L-alanyl-D-glutamyl-6-carboxy-L-lysyl-D-alanyl- D-alanine <=> UMP + Undecaprenyl-diphospho-N-acetylmuramoyl-L-alanyl-D-glutamyl-meso-2-6-diaminopimeloyl-D-alanyl-D-alanine  (cytosol)
   Genes: atm:ANT_23350

4. Udp-N-Acetyl-D-Glucosamine:Undecaprenyl-Diphospho-N-Acetylmuramoyl-L-Alanyl-Gamma-D-Glutamyl-Meso-2,6-Diaminopimeloyl-D-Alanyl-D-Alanine 4-Beta-N-Acetylglucosaminlytransferase (rxn03408_c), EC 2.4.1.227
   Undecaprenyl-diphospho-N-acetylmuramoyl-L-alanyl-D-glutamyl-meso-2-6-diaminopimeloyl-D-alanyl-D-alanine + UDP-N-acetylglucosamine <=> Undecaprenyl-diphospho-N-acetylmuramoyl--N-acetylglucosamine-L-ala-D-glu-meso-2-6-diaminopimeloyl-D-ala-D-ala + UDP  (cytosol)
   Genes: lxy:O159_16300 or atm:ANT_23380 or nid:NPIRD3C_0548

5. Udp-N-Acetyl-D-Glucosamine:N-Acetyl-Alpha-D-Muramyl(Oyl-L-Ala-Gamma-D-Glu-L-Lys-D-Ala-D-Ala)-Diphosphoundecaprenol 4-Beta-N-Acetylglucosaminlytransferase (rxn03933_c), EC 2.4.1.227
   MurAc(oyl-L-Ala-D-gamma-Glu-L-Lys-D-Ala-D-Ala)-diphospho- undecaprenol + UDP-N-acetylglucosamine <=> Undecaprenyl-diphospho-N-acetylmuramoyl-(N-acetylglucosamine)-L-alanyl-gamma-D-glutamyl-L-lysyl-D-alanyl-D-alanine + UDP  (cytosol)
   Genes: lxy:O159_16300 or atm:ANT_23380 or nid:NPIRD3C_0548

6. Udp-N-Acetylmuramoyl-L-Alanyl-D-Glutamyl-L-Lysine:Alanyl-D-Alanine Ligase (Adp-Forming) (rxn03140_c), EC 6.3.2.10
   UDP-N-acetylmuramoyl-L-alanyl-D-glutamyl-L-lysine + ATP + Ala-Ala <=> UDP-N-acetylmuramoyl-L-alanyl-D-glutamyl-L-lysyl-D-alanyl-D-alanine + ADP + Phosphate + H+  (cytosol)
   Genes: atm:ANT_23340 or net:Neut_0907 or hmo:HM1_1592

Genes: atm:ANT_13070, tmai:FVE67_06405, psub:Pelsub_P1457, aem:CK911_20480, atm:ANT_23340, net:Neut_0907, hmo:HM1_1592, lxy:O159_16300, atm:ANT_23380, nid:NPIRD3C_0548, atm:ANT_23350